A KEGG organism pathway
Organism: Thermotoga maritima Tma100 (Prokaryotes > Bacteria > Thermotogota > Thermotoga)
The steps and any description are KEGG's general ones. This genome's genes are matched to them by orthology.

[Reactions]
* L-Aspartate => 4-Phospho-L-aspartate. ATP + L-Aspartate <=> ADP + 4-Phospho-L-aspartate (R00480, EC 2.7.2.4). Catalysed by aspartate kinase: THMB_1550; bifunctional aspartokinase / homoserine dehydrogenase 1: THMB_0560.
* Pyruvate + L-Aspartate 4-semialdehyde => (2S,4S)-4-Hydroxy-2,3,4,5-tetrahydrodipicolinate. L-Aspartate 4-semialdehyde + Pyruvate <=> (2S,4S)-4-Hydroxy-2,3,4,5-tetrahydrodipicolinate + H2O (R10147, EC 4.3.3.7). Catalysed by 4-hydroxy-tetrahydrodipicolinate synthase: THMB_1553.
* (2S,4S)-4-Hydroxy-2,3,4,5-tetrahydrodipicolinate => 2,3,4,5-Tetrahydrodipicolinate. 2,3,4,5-Tetrahydrodipicolinate + NAD+ + H2O <=> (2S,4S)-4-Hydroxy-2,3,4,5-tetrahydrodipicolinate + NADH + H+ (R04198, EC 1.17.1.8). Catalysed by 4-hydroxy-tetrahydrodipicolinate reductase: THMB_1552.
* (2S,4S)-4-Hydroxy-2,3,4,5-tetrahydrodipicolinate => 2,3,4,5-Tetrahydrodipicolinate. 2,3,4,5-Tetrahydrodipicolinate + NADP+ + H2O <=> (2S,4S)-4-Hydroxy-2,3,4,5-tetrahydrodipicolinate + NADPH + H+ (R04199, EC 1.17.1.8). Catalysed by 4-hydroxy-tetrahydrodipicolinate reductase: THMB_1552.

[Other genes on the map]
* THMB_1555: aspartate-semialdehyde dehydrogenase [K00133; EC 1.2.1.11]

This pathway is Monobactam biosynthesis - Thermotoga maritima Tma100.
KEGG pathway tmq00261
Class: Metabolism > Biosynthesis of other secondary metabolites
